One subsystem of GCF_001422545 (apachecolab/GEM-Generation-Pipeline), a genome-scale metabolic model of an organism or community that the file does not name: 6 reactions and 2 genes.
The model file names no subsystems; reactions are grouped by the subsystem or pathway that their identifiers have in BiGG, VMH, KEGG or MetaCyc, so a group may be only a fragment of its pathway.

- Galactomannan(n=4 repeat units mannose, alpha-1,4 man) + 3 H2O -> D-Galactose + 3 D-Mannose in the cytosol. Hydrolysis of galactomannan, encoded by WP_056849208.1 and WP_056850741.1. MetaNetX MNXR99988.
- Galactomannan(n=6 repeat units mannose, alpha-1,4 man) + 5 H2O -> 2 D-Galactose + 4 D-Mannose in the cytosol. Hydrolysis of galactomannan, encoded by WP_056849208.1 and WP_056850741.1. MetaNetX MNXR99990.
- Glucomannan (n=4 repeat units, glc beta-1,4 man) + 3 H2O -> D-Glucose + 3 D-Mannose in the cytosol. Hydrolysis of glucomannan, encoded by WP_056849208.1 and WP_056850741.1. MetaNetX MNXR100181.
- Glucomannan (n=6 repeat units, glc beta-1,4 man) + 5 H2O -> 2 D-Glucose + 4 D-Mannose in the cytosol. Hydrolysis of glucomannan, encoded by WP_056849208.1 and WP_056850741.1. MetaNetX MNXR100183.
- H2O + Mannotriose (beta-1,4) -> D-Mannose + Mannobiose (beta-1,4) in the cytosol. Mannase, encoded by WP_056850741.1. MetaNetX MNXR101387.
- H2O + Mannobiose (beta-1,4) -> 2 D-Mannose in the cytosol. Mannase, encoded by WP_056850741.1. MetaNetX MNXR101386.

Subsystem: Mannan Metabolism